iCTH775 (maranasgroup/iCTH669): Nucleotide Salvage Pathway
Organism: an organism or community that the file does not name
66 reactions and 34 genes.
The model file names no subsystems; reactions are grouped by the subsystem or pathway that their identifiers have in BiGG, VMH, KEGG or MetaCyc, so a group may be only a fragment of its pathway.

1. Ribonucleoside triphosphate reductase  CTP, EC 1.17.4.2
   CTP_c + Reduced thioredoxin -> dCTP_c + H2O_c + Oxidized thioredoxin  (cytosol)
   Genes: CLO1313_RS07975_CDS_1

2. DCTP deaminase, EC 3.5.4.13
   dCTP_c + H2O_c + H plus c <-> dUTP_c + NH3_c  (cytosol)
   Genes: GenBank_deoxycytidine_triphosphate_deaminase

3. DUTP diphosphatase, EC 3.6.1.19, 3.6.1.23
   dUTP_c + H2O_c -> dUMP_c + H plus c + PPi_c  (cytosol)
   Genes: GenBank_deoxyuridine_5'__triphosphate_nucleotidohydrolase_Dut

4. Thymidylate synthase, EC 2.1.1.45
   dUMP_c + 5 10 Methylenetetrahydrofolate c -> Dihydrofolate_c + dTMP_c  (cytosol)
   Genes: CLO1313_RS05250_CDS_1

5. DTMP kinase, EC 2.7.4.9, 2.7.4.12
   ATP_c + dTMP_c + H plus c -> ADP_c + dTDP_c  (cytosol)
   Genes: CLO1313_RS14050_CDS_1

6. Nucleoside-diphosphate kinase (ATP:GDP), EC 2.7.4.6
   ATP_c + GDP_c <-> ADP_c + GTP_c  (cytosol)
   Genes: GenBank_Nucleoside__diphosphate_kinase Closed in the default model.

7. Guanylate kinase (GMP:ATP), EC 2.7.4.8, 2.7.4.12
   ATP_c + GMP_c + H plus c <-> ADP_c + GDP_c  (cytosol)
   Genes: GenBank_guanylate_kinase

8. Cytidylate kinase (CMP), EC 2.7.4.14, 2.7.4.25
   ATP_c + CMP_c <-> ADP_c + CDP_c  (cytosol)
   Genes: GenBank_cytidylate_kinase

9. Nucleoside-diphosphate kinase (ATP:CDP), EC 2.7.4.6
   ADP_c + CTP_c -> ATP_c + CDP_c  (cytosol)
   Genes: GenBank_Nucleoside__diphosphate_kinase

10. Adenylate kinase, EC 2.7.4.3
   AMP_c + ATP_c + H plus c -> 2 ADP_c  (cytosol)
   Genes: GenBank_adenylate_kinase

11. Ribonucleoside diphosphate reductase  nuclear, EC 1.17.4.1
   ADP_c + Reduced thioredoxin -> dADP_c + H2O_c + Oxidized thioredoxin  (cytosol)
   Genes: CLO1313_RS11040_CDS_1

12. Nucleoside-diphosphate kinase, EC 2.7.4.6
   ATP_c + dADP_c -> ADP_c + dATP_c  (cytosol)
   Genes: GenBank_Nucleoside__diphosphate_kinase

13. Nucleoside triphosphate pyrophosphorylase (gtp), EC 3.6.1.-, 3.6.1.8, 3.6.1.19
   GTP_c + H2O_c -> GMP_c + 2 H plus c + PPi_c  (cytosol)
   Genes: GenBank_maf_protein or GenBank_ribosome_small_subunit__dependent_GTPase_A_0575 or GenBank_NUDIX_hydrolase or GenBank_ribosome_small_subunit__dependent_GTPase_A_1516

14. Deoxyadenylate kinase, EC 2.7.4.3, 2.7.4.11
   ATP_c + dAMP_c + H plus c -> ADP_c + dADP_c  (cytosol)
   Genes: GenBank_adenylate_kinase

15. Cytidine deaminase, EC 3.5.4.5
   Cytidine_c + H2O_c + H plus c -> NH3_c + Uridine_c  (cytosol)
   Genes: CLO1313_RS11915_CDS_1 or CLO1313_RS05815_CDS_1

16. adenosine deaminase, EC 3.5.4.4
   Adenosine_c + H2O_c + H plus c <-> Inosine_c + NH3_c  (cytosol)
   Genes: GenBank_protein_of_unknown_function_DUF152

17. Purine-nucleoside phosphorylase (Inosine), EC 2.4.2.1, 2.4.2.15
   Inosine_c + Phosphate_c <-> HYXN_c + Ribose 1 phosphate c  (cytosol)
   Genes: GenBank_protein_of_unknown_function_DUF152 or GenBank_purine_nucleoside_phosphorylase_I,_inosine_and_guanosine__specific or GenBank_purine_nucleoside_phosphorylase

18. Purine-nucleoside phosphorylase (Deoxyinosine), EC 2.4.2.1, 2.4.2.4
   Deoxyinosine_c + Phosphate_c <-> deoxyribose 1 phosphate c + HYXN_c  (cytosol)
   Genes: GenBank_protein_of_unknown_function_DUF152 or GenBank_purine_nucleoside_phosphorylase or GenBank_purine_nucleoside_phosphorylase_I,_inosine_and_guanosine__specific

19. Purine-nucleoside phosphorylase (Deoxyguanosine), EC 2.4.2.1, 2.4.2.4
   Deoxyguanosine_c + Phosphate_c <-> deoxyribose 1 phosphate c + Guanine_c  (cytosol)
   Genes: GenBank_protein_of_unknown_function_DUF152 or GenBank_purine_nucleoside_phosphorylase or GenBank_purine_nucleoside_phosphorylase_I,_inosine_and_guanosine__specific

20. Deoxyuridine phosphorylase, EC 2.4.2.1, 2.4.2.4, 2.4.2.23
   Deoxyuridine_c + Phosphate_c <-> deoxyribose 1 phosphate c + Uracil_c  (cytosol)
   Genes: GenBank_protein_of_unknown_function_DUF152 or GenBank_purine_nucleoside_phosphorylase or GenBank_purine_nucleoside_phosphorylase_I,_inosine_and_guanosine__specific

21. Purine-nucleoside phosphorylase (Deoxyadenosine), EC 2.4.2.1
   Deoxyadenosine_c + Phosphate_c <-> deoxyribose 1 phosphate c + Adenine_c  (cytosol)
   Genes: GenBank_protein_of_unknown_function_DUF152 or GenBank_purine_nucleoside_phosphorylase or GenBank_purine_nucleoside_phosphorylase_I,_inosine_and_guanosine__specific

22. Thymidine phosphorylase, EC 2.4.2.4
   Phosphate_c [cytosol] + Thymidine_c [cytosol] <-> deoxyribose 1 phosphate c [cytosol] + Thymine [extracellular space]
   Genes: GenBank_pyrimidine__nucleoside_phosphorylase

23. Adenine phosphoribosyltransferase, EC 2.4.2.7, 2.4.2.8
   Adenine_c + 5-Phospho-alpha-D-ribose 1-diphosphate -> AMP_c + H plus c + PPi_c  (cytosol)
   Genes: CLO1313_RS04650_CDS_1

24. Deoxycytidine deaminase, EC 3.5.4.5, 3.5.4.14
   Deoxycytidine_c + H2O_c + H plus c -> Deoxyuridine_c + NH3_c  (cytosol)
   Genes: CLO1313_RS11915_CDS_1 or CLO1313_RS05815_CDS_1

25. 5'-nucleotidase (dUMP), EC 3.1.3.89
   dUMP_c + H2O_c <-> Deoxyuridine_c + Phosphate_c  (cytosol)
   Genes: GenBank_metal_dependent_phosphohydrolase

26. Purine-nucleoside phosphorylase (Adenosine), EC 2.4.2.1
   Adenosine_c + Phosphate_c <-> Adenine_c + Ribose 1 phosphate c  (cytosol)
   Genes: GenBank_protein_of_unknown_function_DUF152 or GenBank_purine_nucleoside_phosphorylase_I,_inosine_and_guanosine__specific or GenBank_purine_nucleoside_phosphorylase

27. Purine-nucleoside phosphorylase (Guanosine), EC 2.4.2.1, 2.4.2.15
   Guanosine_c + Phosphate_c <-> Guanine_c + Ribose 1 phosphate c  (cytosol)
   Genes: GenBank_protein_of_unknown_function_DUF152 or GenBank_purine_nucleoside_phosphorylase or GenBank_purine_nucleoside_phosphorylase_I,_inosine_and_guanosine__specific

28. Purine-nucleoside phosphorylase (Xanthosine), EC 2.4.2.1, 2.4.2.-
   Phosphate_c + Xanthosine_c <-> Ribose 1 phosphate c + xanthine  (cytosol)
   Genes: GenBank_protein_of_unknown_function_DUF152 or GenBank_purine_nucleoside_phosphorylase or GenBank_purine_nucleoside_phosphorylase_I,_inosine_and_guanosine__specific

29. Pyrimidine-nucleoside phosphorylase (uracil), EC 2.4.2.2
   Phosphate_c + Uridine_c <-> Ribose 1 phosphate c + Uracil_c  (cytosol)
   Genes: GenBank_pyrimidine__nucleoside_phosphorylase

30. Uracil phosphoribosyltransferase, EC 2.4.2.9
   5-Phospho-alpha-D-ribose 1-diphosphate + Uracil_c -> H plus c + PPi_c + UMP_c  (cytosol)
   Genes: CLO1313_RS00955_CDS_1 or CLO1313_RS06410_CDS_1

31. ATP amine hydrolysis (spontaneous), EC 3.5.4.18
   ATP_c + H2O_c + H plus c -> ITP_c + NH3_c  (cytosol)

32. Nucleoside triphosphate pyrophosphorylase (itp), EC 3.6.1.8, 3.6.1.19, 3.6.1.66
   H2O_c + ITP_c -> 2 H plus c + inosine monophosphate (IMP) + PPi_c  (cytosol)
   Genes: CLO1313_RS01245_CDS_1 or CLO1313_RS10355_CDS_1 or CLO1313_RS00435_CDS_1

33. Deoxyguanylate kinase (dGMP:ATP), EC 2.7.4.8, 2.7.4.12
   ATP_c + dGMP_c + H plus c -> ADP_c + dGDP_c  (cytosol)
   Genes: GenBank_guanylate_kinase

34. Nucleoside-diphosphate kinase (ATP:dGDP), EC 2.7.4.6
   ATP_c + dGDP_c -> ADP_c + dGTP_c  (cytosol)
   Genes: GenBank_Nucleoside__diphosphate_kinase

35. Nucleoside triphosphate pyrophosphorylase (dgtp), EC 3.6.1.-, 3.6.1.19
   dGTP_c + H2O_c -> dGMP_c + 2 H plus c + PPi_c  (cytosol)
   Genes: GenBank_maf_protein or GenBank_ribosome_small_subunit__dependent_GTPase_A_0575 or GenBank_NUDIX_hydrolase or GenBank_ribosome_small_subunit__dependent_GTPase_A_1516

36. 5'-nucleotidase (dGMP), EC 3.1.3.5
   dGMP_c + H2O_c -> Deoxyguanosine_c + Phosphate_c  (cytosol)
   Genes: CLO1313_RS15500

37. Hypoxanthine phosphoribosyltransferase (Hypoxanthine), EC 2.4.2.8
   HYXN_c + 5-Phospho-alpha-D-ribose 1-diphosphate <-> inosine monophosphate (IMP) + PPi_c + H plus c  (cytosol)
   Genes: GenBank_hypoxanthine_phosphoribosyltransferase

38. Xanthine phosphoribosyltransferase, EC 2.4.2.8, 2.4.2.22
   5-Phospho-alpha-D-ribose 1-diphosphate + xanthine <-> PPi_c + xanthosin 5-phosphate (XMP) + H plus c  (cytosol)
   Genes: GenBank_hypoxanthine_phosphoribosyltransferase

39. Nucleoside triphosphate pyrophosphorylase (ctp), EC 3.6.1.8
   H2O_c + CTP_c <-> CMP_c + H plus c + PPi_c  (cytosol)
   Genes: GenBank_maf_protein or GenBank_ribosome_small_subunit__dependent_GTPase_A_0575 or GenBank_NUDIX_hydrolase or GenBank_ribosome_small_subunit__dependent_GTPase_A_1516

40. 5'-nucleotidase (CMP), EC 3.1.3.5, 3.1.3.91
   CMP_c + H2O_c -> Cytidine_c + Phosphate_c  (cytosol)
   Genes: CLO1313_RS15500

41. ATP:cytidine 5'-phosphotransferase, EC 2.7.1.48
   ATP_c + Cytidine_c -> ADP_c + CMP_c + H plus c  (cytosol)
   Genes: CLO1313_RS09560_CDS_1

42. Nucleoside triphosphate pyrophosphorylase (dttp), EC 3.6.1.19
   TTP_c + H2O_c <-> dTMP_c + H plus c + PPi_c  (cytosol)
   Genes: GenBank_maf_protein

43. 5'-nucleotidase (dTMP), EC 3.1.3.5, 3.1.3.35
   dTMP_c + H2O_c -> Phosphate_c + Thymidine_c  (cytosol)
   Genes: CLO1313_RS15500

44. Cytidine kinase (GTP), EC 2.7.1.48
   Cytidine_c + GTP_c -> CMP_c + GDP_c + H plus c  (cytosol)
   Genes: CLO1313_RS09560_CDS_1

45. Ribonucleoside-diphosphate reductase (GDP), EC 1.17.4.1
   GDP_c + Reduced thioredoxin -> dGDP_c + H2O_c + Oxidized thioredoxin  (cytosol)
   Genes: CLO1313_RS11040_CDS_1

46. ADPribose diphosphatase, EC 3.6.1.13, 3.6.1.21, 3.6.1.-
   ADPribose_c + H2O_c -> AMP_c + 2 H plus c + ribose 5 phosphate c  (cytosol)
   Genes: GenBank_NUDIX_hydrolase

47. Nucleoside triphosphate tripolyhydrolase, EC 3.1.5.1
   dGTP_c + H2O_c -> Deoxyguanosine_c + Triphosphate_c  (cytosol)
   Genes: CLO1313_RS06700_CDS_1 or CLO1313_RS14215_CDS_1

48. Nucleoside triphosphate pyrophosphorylase (xtp), EC 3.6.1.-, 3.6.1.66
   H2O_c + XTP_c -> 2 H plus c + PPi_c + xanthosin 5-phosphate (XMP)  (cytosol)
   Genes: GenBank_non__canonical_purine_NTP_pyrophosphatase,_rdgB/HAM1_family or GenBank_maf_protein or GenBank_ribosome_small_subunit__dependent_GTPase_A_0575 or GenBank_NUDIX_hydrolase or GenBank_ribosome_small_subunit__dependent_GTPase_A_1516

49. Nucleoside triphosphate pyrophosphorylase (ditp), EC 3.6.1.19
   dITP_c + H2O_c -> dIMP_c + 2 H plus c + PPi_c  (cytosol)
   Genes: CLO1313_RS01245_CDS_1 or CLO1313_RS10355_CDS_1 or CLO1313_RS00435_CDS_1

50. 5'-nucleotidase (IMP), EC 3.1.3.5
   H2O_c + inosine monophosphate (IMP) -> Inosine_c + Phosphate_c  (cytosol)
   Genes: CLO1313_RS15500 Closed in the default model.

51. 5'-nucleotidase (UMP), EC 3.1.3.5
   H2O_c + UMP_c -> Phosphate_c + Uridine_c  (cytosol)
   Genes: CLO1313_RS15500

52. Uridine kinase  ATPUridine, EC 2.7.1.48
   ATP_c + Uridine_c -> ADP_c + H plus c + UMP_c  (cytosol)
   Genes: CLO1313_RS09560_CDS_1

53. UMP kinase, EC 2.7.4.4, 2.7.4.14, 2.7.4.22
   ATP_c + UMP_c -> ADP_c + UDP_c  (cytosol)
   Genes: GenBank_uridylate_kinase

54. Nucleoside-diphosphate kinase (ATP:UDP), EC 2.7.4.6
   ATP_c + UDP_c -> ADP_c + UTP_c  (cytosol)
   Genes: GenBank_Nucleoside__diphosphate_kinase

55. Ribonucleoside triphosphate reductase  UTP, EC 1.17.4.2
   Reduced thioredoxin + UTP_c -> dUTP_c + H2O_c + Oxidized thioredoxin  (cytosol)
   Genes: CLO1313_RS07975_CDS_1

56. 5'-nucleotidase (dAMP), EC 3.1.3.5
   dAMP_c + H2O_c -> Deoxyadenosine_c + Phosphate_c  (cytosol)
   Genes: CLO1313_RS15500

57. Uridine triphosphate pyrophosphohydrolase Pyrimidine metabolism EC:3.6.1.19, EC 3.6.1.8
   H2O_c + UTP_c -> 2 H plus c + PPi_c + UMP_c  (cytosol)
   Genes: CLO1313_RS01245_CDS_1 or CLO1313_RS00435_CDS_1 or CLO1313_RS10355_CDS_1

58. Ribonucleoside diphosphate reductase  UDP   nuclear, EC 1.17.4.1
   Reduced thioredoxin + UDP_c -> dUDP_c + H2O_c + Oxidized thioredoxin  (cytosol)
   Genes: CLO1313_RS11040_CDS_1

59. Nucleoside-diphosphate kinase (ATP:dUDP), EC 2.7.4.6
   ATP_c + dUDP_c -> ADP_c + dUTP_c  (cytosol)
   Genes: GenBank_Nucleoside__diphosphate_kinase

60. Uridine kinase (GTP:Uridine), EC 2.7.1.48
   GTP_c + Uridine_c -> GDP_c + H plus c + UMP_c  (cytosol)
   Genes: CLO1313_RS09560_CDS_1

61. Cytidylate kinase (dCMP), EC 2.7.4.14, 2.7.4.25
   ATP_c + dCMP_c -> ADP_c + dCDP_c  (cytosol)
   Genes: GenBank_cytidylate_kinase

62. ATP:dCDP phosphotransferase, EC 2.7.4.6
   ATP_c + dCDP_c -> ADP_c + dCTP_c  (cytosol)
   Genes: GenBank_Nucleoside__diphosphate_kinase

63. Ribonucleoside triphosphate reductase  ATP, EC 1.17.4.2
   ATP_c + Reduced thioredoxin -> dATP_c + H2O_c + Oxidized thioredoxin  (cytosol)
   Genes: CLO1313_RS07975_CDS_1

64. Nucleoside-diphosphate kinase (ATP:dTDP), EC 2.7.4.6
   ATP_c + dTDP_c -> ADP_c + TTP_c  (cytosol)
   Genes: GenBank_Nucleoside__diphosphate_kinase

65. Ribonucleoside-diphosphate reductase (CDP), EC 1.17.4.1
   CDP_c + Reduced thioredoxin -> dCDP_c + H2O_c + Oxidized thioredoxin  (cytosol)
   Genes: CLO1313_RS11040_CDS_1

66. Ribonucleoside triphosphate reductase  GTP, EC 1.17.4.2
   GTP_c + Reduced thioredoxin -> dGTP_c + H2O_c + Oxidized thioredoxin  (cytosol)
   Genes: CLO1313_RS07975_CDS_1